Pentose and glucuronate interconversions in an organism or community that the file does not name
Subsystem of 1496.2547.PATRIC.KEGGprot.bhi (csbl/cdifficile_diet_interactions), a genome-scale metabolic model of an organism or community that the file does not name. It holds 8 reactions and 17 genes.
The model file names no subsystems; reactions are grouped by the subsystem or pathway that their identifiers have in BiGG, VMH, KEGG or MetaCyc, so a group may be only a fragment of its pathway.
Identifiers like cdc:CD196_2070 are KEGG genes, often of other species, which seem to stand in for this genome's matching genes.

1. 2,5-dioxopentanoate:NADP+ 5-oxidoreductase (rxn00196_c), EC 1.2.1.26, 1.2.1.3
   2,5-Dioxopentanoate + H2O + NADP <-> NADPH + 2-Oxoglutarate + 2 H+  (cytosol)
   Genes: cdc:CD196_2070

2. D-Altronate Hydro-Lyase (2-Dehydro-3-Deoxy-D-Gluconate-Forming) (rxn01122_c), EC 4.2.1.7
   D-Altronate -> 2-keto-3-deoxygluconate + H2O  (cytosol)
   Genes: cdf:CD630_30020 or cdc:CD196_2792 or cdf:CD630_28710 or cdc:CD196_2721

3. 2,3-cis-polyol(DPN) dehydrogenase (C3-5) (rxn37675_c), EC 1.1.1.9
   Xylitol + NAD <-> D-Lyxulose + NADH + H+  (cytosol)
   Genes: cdc:CD196_2166 or cdc:CD196_0447 or cdc:CD196_2134 or cdc:CD196_2167

4. Xylulokinase (rxn32122_c), EC 2.7.1.17
   ATP + D-Lyxulose <-> ADP + H+ + D-Xylulose5-phosphate  (cytosol)
   Genes: cdc:CD196_2852

5. L-ribulose-5-phosphate 4-epimerase (rxn04082_c), EC 5.1.3.4
   L-ribulose-5-phosphate <-> D-Xylulose5-phosphate  (cytosol)
   Genes: cdc:CD196_2133 or cdc:CD196_0046

6. D-xylose aldose-ketose-isomerase (rxn38835_c), EC 5.3.1.5
   alpha-D-Xylose <-> D-Lyxulose  (cytosol)
   Genes: cdc:CD196_2851

7. 2-Dehydro-3-Deoxy-D-Pentonate Glycolaldehyde-Lyase (Pyruvate-Forming) (rxn01306_c), EC 4.1.2.28
   2-Dehydro-3-deoxy-D-xylonate <-> Pyruvate + Glycolaldehyde  (cytosol)
   Genes: lrs:PX52LOC_00995 or cdc:CD196_2789

8. GALU (rxn38117_c), EC 2.7.7.9
   UTP + Glucose-1-phosphate <-> PPi + UDP-glucose  (cytosol)
   Genes: cdc:CD196_2556 or cdf:CD630_34880

Genes: cdc:CD196_2070, cdf:CD630_30020, cdc:CD196_2792, cdf:CD630_28710, cdc:CD196_2721, cdc:CD196_2166, cdc:CD196_0447, cdc:CD196_2134, cdc:CD196_2167, lrs:PX52LOC_00995, cdc:CD196_2789, cdc:CD196_2556, cdf:CD630_34880, cdc:CD196_2133, cdc:CD196_0046, cdc:CD196_2852, cdc:CD196_2851